ijo1366_reduced (dmccloskey/SBaaS): Murein Biosynthesis
Organism: Escherichia coli str. K-12 substr. MG1655
15 reactions and 10 genes.

reaction | equation | compartment | EC | gene rule | PMID
murein polymerizing transglycosylase | 2 Undecaprenyl-diphospho-N-acetylmuramoyl-(N-acetylglucosamine)-L-ala-D-glu-meso-2,6-diaminopimeloyl-D-ala-D-ala [cytoplasm] -> 2 Undecaprenyl diphosphate [cytoplasm] + 2 H+ [cytoplasm] + two linked disacharide pentapeptide murein units (uncrosslinked, middle of chain) [periplasm] | several | - | (mrcA [b3396] and murJ [b1069]) or (mrcB [b0149] and murJ [b1069]) or (murJ [b1069] and pbpC [b2519]) | -
murein crosslinking transpeptidase 1A:(A2pm->D-ala) (periplasm) | two linked disacharide pentapeptide murein units (uncrosslinked, middle of chain) -> D-Alanine + two disacharide linked murein units, pentapeptide crosslinked tetrapeptide (A2pm->D-ala) (middle of chain) | periplasm | - | ftsI [b0084] or mrdA [b0635] or mrcB [b0149] or mrcA [b3396] | -
murein D,D-carboxypeptidase (murein5px4p) (periplasm) | H2O + two disacharide linked murein units, pentapeptide crosslinked tetrapeptide (A2pm->D-ala) (middle of chain) -> two disacharide linked murein units, tetrapeptide corsslinked tetrapeptide (A2pm->D-ala) (middle of chain) + D-Alanine | periplasm | 3.4.16.4 | dacA [b0632] or dacB [b3182] or dacC [b0839] or dacD [b2010] | -
murein L,D-carboxypeptidase (murein5px4p) (periplasm) | H2O + two disacharide linked murein units, pentapeptide crosslinked tetrapeptide (A2pm->D-ala) (middle of chain) -> two disacharide linked murein units, tripeptide crosslinked tetrapeptide (A2pm->D-ala) (middle of chain) + D-Alanyl-D-alanine | periplasm | 3.4.17.13 | - | -
murein crosslinking transpeptidase 1B:(A2pm->A2pm) (periplasm) | two linked disacharide pentapeptide murein units (uncrosslinked, middle of chain) -> two disacharide linked murein units, pentapeptide corsslinked tripeptide (A2pm->A2pm) (middle of chain) + D-Alanyl-D-alanine | periplasm | - | mrcB [b0149] or mrcA [b3396] | -
murein L,D-carboxypeptidase (murein5px3p) (periplasm) | two disacharide linked murein units, pentapeptide corsslinked tripeptide (A2pm->A2pm) (middle of chain) + H2O -> two disacharide linked murein units, tripeptide crosslinked tripeptide (A2pm->A2pm) (middle of chain) + D-Alanyl-D-alanine | periplasm | 3.4.17.13 | - | -
murein D,D-carboxypeptidase (murein5p5p) (periplasm) | H2O + two linked disacharide pentapeptide murein units (uncrosslinked, middle of chain) -> D-Alanine + two linked disacharide pentapeptide and tetrapeptide murein units (uncrosslinked, middle of chain) | periplasm | 3.4.16.4 | dacA [b0632] or dacB [b3182] or dacC [b0839] or dacD [b2010] | -
murein D,D-carboxypeptidase (murein5p4p) (periplasm) | H2O + two linked disacharide pentapeptide and tetrapeptide murein units (uncrosslinked, middle of chain) -> two linked disacharide tetrapeptide murein units (uncrosslinked, middle of chain) + D-Alanine | periplasm | 3.4.16.4 | dacA [b0632] or dacB [b3182] or dacC [b0839] or dacD [b2010] | -
murein L,D-carboxypeptidase (murein4p4p) (periplasm) | two linked disacharide tetrapeptide murein units (uncrosslinked, middle of chain) + H2O -> two linked disacharide tetrapeptide and tripeptide murein units (uncrosslinked, middle of chain) + D-Alanine | periplasm | 3.4.17.13 | - | -
murein L,D-carboxypeptidase (murein4p3p) (periplasm) | two linked disacharide tetrapeptide and tripeptide murein units (uncrosslinked, middle of chain) + H2O -> two linked disacharide tripeptide murein units (uncrosslinked, middle of chain) + D-Alanine | periplasm | 3.4.17.13 | - | -
murein L,D-carboxypeptidase (murein5p5p) (periplasm) | H2O + two linked disacharide pentapeptide murein units (uncrosslinked, middle of chain) -> two linked disacharide pentapeptide and tripeptide murein units (uncrosslinked, middle of chain) + D-Alanyl-D-alanine | periplasm | 3.4.17.13 | - | -
murein D,D-carboxypeptidase (murein5p3p) (periplasm) | H2O + two linked disacharide pentapeptide and tripeptide murein units (uncrosslinked, middle of chain) -> two linked disacharide tetrapeptide and tripeptide murein units (uncrosslinked, middle of chain) + D-Alanine | periplasm | 3.4.16.4 | dacA [b0632] or dacB [b3182] or dacC [b0839] or dacD [b2010] | -
murein polymerizing transglycosylase 2 (three linked units) | Undecaprenyl-diphospho-N-acetylmuramoyl-(N-acetylglucosamine)-L-ala-D-glu-meso-2,6-diaminopimeloyl-D-ala-D-ala [cytoplasm] + two linked disacharide pentapeptide murein units (uncrosslinked, middle of chain) [periplasm] -> three linked disacharide pentapeptide murein units (uncrosslinked, middle of chain) [periplasm] + Undecaprenyl diphosphate [cytoplasm] + H+ [cytoplasm] | several | - | (mrcA [b3396] and murJ [b1069]) or (mrcB [b0149] and murJ [b1069]) or (murJ [b1069] and pbpC [b2519]) | -
murein crosslinking transpeptidase 1A:(A2pm->D-ala) (periplasm) | three linked disacharide pentapeptide murein units (uncrosslinked, middle of chain) -> three disacharide linked murein units (pentapeptide crosslinked tetrapeptide (A2pm->D-ala) tetrapeptide corsslinked tetrapeptide (A2pm->D-ala)) (middle of chain) + 2 D-Alanine | periplasm | - | ftsI [b0084] or mrdA [b0635] or mrcA [b3396] or mrcB [b0149] | -
murein D,D-carboxypeptidase (murein5px4px4p) (periplasm) | three disacharide linked murein units (pentapeptide crosslinked tetrapeptide (A2pm->D-ala) tetrapeptide corsslinked tetrapeptide (A2pm->D-ala)) (middle of chain) + H2O -> three disacharide linked murein units (tetrapeptide crosslinked tetrapeptide (A2pm->D-ala) & tetrapeptide corsslinked tetrapeptide (A2pm->D-ala)) (middle of chain) + D-Alanine | periplasm | 3.4.16.4 | dacA [b0632] or dacB [b3182] or dacC [b0839] or dacD [b2010] | -

Genes: ftsI, mrdA, mrcB, mrcA, dacA, dacB, dacC, dacD, murJ, pbpC